Path2Models BMID000000142293: Benzoate degradation
Organism: Streptococcus pneumoniae gamPNI0373
2 reactions and 2 genes.
The model assigns no subsystems; reactions are grouped by the KEGG pathway of their KEGG reaction, so a group may be only a fragment of its pathway. Arrows are two-way because the pipeline did not curate directions.

1. acetaldehyde:NAD+ oxidoreductase (CoA-acetylating) (MNXR353_i), EC 1.2.1.10
   H(+) + NADH(2-) + acetyl-CoA(4-) <=> CoA + acetaldehyde + NAD(+)  (intracellular)
   Genes: HMPREF1038_02021

2. R03966 (MNXR59574_i), EC 5.3.2.-, 5.3.2.6
   (3E)-2-oxohex-3-enedioate <=> (3E)-2-oxohex-3-enedioate  (intracellular)
   Genes: HMPREF1038_01168